Pathway: Selenocompound metabolism - Pseudomonas syringae CC1557
KEGG pathway psyr00450
Organism: Pseudomonas syringae CC1557 (Prokaryotes > Bacteria > other Gammaproteobacteria > Pseudomonas)
The steps and any description are KEGG's general ones. This genome's genes are matched to them by orthology.
Class: Metabolism > Metabolism of other amino acids

## Reactions
- Hydrogen selenide => Selenophosphoric acid. ATP + Hydrogen selenide + H2O <=> AMP + Selenophosphoric acid + Orthophosphate (R03595, EC 2.7.9.3). Catalysed by selenide, water dikinase: N018_03915.
- Selenate => Adenylyl selenate. ATP + Selenate <=> Diphosphate + Adenylyl selenate (R04929, EC 2.7.7.4). Catalysed by bifunctional enzyme CysN/CysC: N018_04580; sulfate adenylyltransferase subunit 2: N018_04575.
- L-Selenocystathionine => Selenohomocysteine. L-Selenocystathionine + H2O <=> Selenohomocysteine + Ammonia + Pyruvate (R04941, EC 4.4.1.13). Catalysed by cysteine-S-conjugate beta-lyase: N018_03480.
- Selenohomocysteine => L-Selenomethionine. Selenohomocysteine + 5-Methyltetrahydropteroyltri-L-glutamate <=> L-Selenomethionine + Tetrahydropteroyltri-L-glutamate (R09365, EC 2.1.1.13, 2.1.1.14). Catalysed by 5-methyltetrahydrofolate--homocysteine methyltransferase: metH (N018_14960); 5-methyltetrahydropteroyltriglutamate--homocysteine methyltransferase: N018_05935, N018_03230.
- L-Selenomethionine => Selenomethionyl-tRNA(Met). ATP + L-Selenomethionine + tRNA(Met) <=> AMP + Diphosphate + Selenomethionyl-tRNA(Met) (R04773, EC 6.1.1.10). Catalysed by methionyl-tRNA synthetase: N018_13485, metG (N018_06090).
